iCN718 strain model 557600.4: Aminosugars metabolism
Organism: Acinetobacter baumannii strain 557600.4
11 reactions and 9 genes.

reaction | equation | compartment | EC | gene rule | PMID
Glutamine-fructose-6-phosphate transaminase | D-Fructose 6-phosphate + L-Glutamine -> D-Glucosamine 6-phosphate + L-Glutamate | cytosol | 2.6.1.16 | ABAYE0089 | -
Phosphoglucosamine mutase | D-Glucosamine 1-phosphate <-> D-Glucosamine 6-phosphate | cytosol | 5.4.2.10 | ABAYE0167 | -
Glucosamine-1-phosphate N-acetyltransferase | Acetyl-CoA + D-Glucosamine 1-phosphate -> N-Acetyl-D-glucosamine 1-phosphate + Coenzyme A + H+ | cytosol | 2.3.1.157, 2.3.1.4 | ABAYE0090 | -
UDP-N-acetylglucosamine diphosphorylase | N-Acetyl-D-glucosamine 1-phosphate + H+ + UTP C9H11N2O15P3 <-> Diphosphate + UDP-N-acetyl-D-glucosamine | cytosol | 2.7.7.23 | ABAYE0090 | -
UDP-N-acetyl-D-glucosamine 2-epimerase (Hydrolysis) | H2O + UDP-N-acetyl-D-glucosamine <-> N-Acetyl-D-mannosamine + H+ + UDP C9H11N2O12P2 | cytosol | 3.2.1.183, 5.1.3.14, 5.1.3.7 | ABAYE0969 | -
UDP-N-acetylglucosamine 2-epimerase | UDP-N-acetyl-D-glucosamine <-> UDP-N-acetyl-D-mannosamine | cytosol | 5.1.3.14 | ABAYE0969 | -
UDP-N-acetyl-D-mannosamine oxidoreductase | H2O + 2 Nicotinamide adenine dinucleotide + UDP-N-acetyl-D-mannosamine -> 3 H+ + 2 Nicotinamide adenine dinucleotide - reduced + UDP-N-acetyl-D-mannosaminouronate | cytosol | 1.1.1.336 | ABAYE3815 | -
UDP-N-acetylglucosamine 1-carboxyvinyltransferase | Phosphoenolpyruvate + UDP-N-acetyl-D-glucosamine -> Phosphate + UDP-N-acetyl-3-O-(1-carboxyvinyl)-D-glucosamine | cytosol | 2.5.1.7 | ABAYE3133 | -
UDP-N-acetylenolpyruvoylglucosamine reductase | H+ + Nicotinamide adenine dinucleotide phosphate - reduced + UDP-N-acetyl-3-O-(1-carboxyvinyl)-D-glucosamine -> Nicotinamide adenine dinucleotide phosphate + UDP-N-acetylmuramate | cytosol | 1.3.1.98 | ABAYE1526 | -
UDP N acetylglucosamine 4 epimerase | UDP-N-acetyl-D-glucosamine <-> UDP N acetyl D galactosamine C17H25N3O17P2 | cytosol | 5.1.3.2, 5.1.3.7 | ABAYE3814 | -
Beta-N-acetylhexosaminidase, cytosol | N,N'-diacetylchitobiose + H2O -> 2 N-Acetyl-D-glucosamine | cytosol | 3.2.1.52 | ABAYE3272 | -

Genes: ABAYE0089, ABAYE0167, ABAYE0090, ABAYE0969, ABAYE3815, ABAYE3133, ABAYE1526, ABAYE3272, ABAYE3814